One subsystem of Path2Models BMID000000140369, a genome-scale metabolic model of Photobacterium profundum SS9: 32 reactions and 25 genes.
The model assigns no subsystems; reactions are grouped by the KEGG pathway of their KEGG reaction, so a group may be only a fragment of its pathway. Arrows are two-way because the pipeline did not curate directions.

reaction | equation | compartment | EC | gene rule | PMID
L-serine hydro-lyase [adding 1-C-(indol-3-yl)glycerol 3-phosphate; L-tryptophan and glyceraldehyde-3-phosphate-forming] | H2O + D-glyceraldehyde 3-phosphate + L-tryptophan zwitterion ⇌ L-serine + (1S,2R)-1-C-(indol-3-yl)glycerol 3-phosphate(2-) | intracellular | 4.2.1.20 | PBPRA2490 or PBPRA2491 | -
(1S,2R)-1-C-(indol-3-yl)glycerol 3-phosphate D-glyceraldehyde-3-phosphate-lyase | indole + D-glyceraldehyde 3-phosphate ⇌ (1S,2R)-1-C-(indol-3-yl)glycerol 3-phosphate(2-) | intracellular | 4.1.2.8, 4.2.1.20 | PBPRA2491 | -
1-(2-Carboxyphenylamino)-1-deoxy-D-ribulose-5-phosphate carboxy-lyase(cyclizing) | H(+) + 1-(2-carboxylatophenylamino)-1-deoxy-D-ribulose 5-phosphate(3-) ⇌ CO(2) + H2O + (1S,2R)-1-C-(indol-3-yl)glycerol 3-phosphate(2-) | intracellular | 4.1.1.48 | PBPRA2489 | -
prephenate hydro-lyase (decarboxylating; phenylpyruvate-forming) | H(+) + prephenate ⇌ CO(2) + H2O + keto-phenylpyruvate | intracellular | 1.3.1.12, 4.2.1.51, 4.2.1.91 | PBPRA2122 or PBPRA3024 | -
L-arogenate hydro-lyase (decarboxylating; L-phenylalanine-forming) | H(+) + L-arogenate(1-) ⇌ CO(2) + H2O + L-phenylalanine | intracellular | 4.2.1.51, 4.2.1.91 | PBPRA2122 or PBPRA3024 | -
Prephenate:NAD+ oxidoreductase(decarboxylating) | prephenate + NAD(+) ⇌ NADH(2-) + CO(2) + 3-(4-hydroxyphenyl)pyruvate | intracellular | 1.3.1.12, 1.3.1.43, 1.3.1.52 | PBPRA3025 | -
L-tyrosine:2-oxoglutarate aminotransferase | 2-oxoglutarate + L-tyrosine zwitterion ⇌ 3-(4-hydroxyphenyl)pyruvate + L-glutamate | intracellular | 2.6.1.1, 2.6.1.5, 2.6.1.57, 2.6.1.9 | PBPRB0692 or PBPRA1090 or PBPRB1129 or PBPRA2341 | -
Prephenate:NADP+ oxidoreductase(decarboxylating) | CO(2) + 3-(4-hydroxyphenyl)pyruvate + NADPH ⇌ NADP(+) + prephenate | intracellular | 1.3.1.13, 1.3.1.43 | PBPRA3025 | -
Shikimate:NADP+ 3-oxidoreductase | H(+) + NADPH + 3-Dehydroshikimate ⇌ NADP(+) + shikimate | intracellular | 1.1.1.25, 1.1.1.282 | PBPRA3571 | -
ATP:shikimate 3-phosphotransferase | H(+) + 3-phosphoshikimate + ADP ⇌ ATP + shikimate | intracellular | 2.7.1.71 | PBPRA0280 | -
Shikimate:pyrroloquinoline-quinone 3-oxidoreductase | 3-Dehydroshikimate + pyrroloquinoline quinol(3-) ⇌ pyrroloquinoline quinone + shikimate | intracellular | 1.1.5.8, 1.1.99.25 | PBPRA3571 | -
shikimate:NAD+ 3-oxidoreductase | H(+) + NADH(2-) + 3-Dehydroshikimate ⇌ shikimate + NAD(+) | intracellular | 1.1.1.-, 1.1.1.25, 1.1.1.282 | PBPRA3571 | -
L-phenylalanine:NAD+ oxidoreductase (deaminating) | H2O + NAD(+) + L-phenylalanine ⇌ H(+) + NADH(2-) + NH4(+) + keto-phenylpyruvate | intracellular | 1.4.1.20, 1.4.1.9 | PBPRA1090 or PBPRA2341 or PBPRB0692 or PBPRB1129 | -
chorismate pyruvate-lyase (amino-accepting; anthranilate-forming) | H(+) + anthranilate + H2O + pyruvate ⇌ NH4(+) + chorismate(2-) | intracellular | 4.1.3.27 | PBPRA2486 or PBPRA2487 | -
5-O-(1-Carboxyvinyl)-3-phosphoshikimate phosphate-lyase (chorismate-forming) | chorismate(2-) + phosphate ⇌ 5-O-(1-carboxylatovinyl)-3-phosphonatoshikimate | intracellular | 4.2.3.5 | PBPRA2714 | -
Phosphoenolpyruvate:3-phosphoshikimate 5-O-(1-carboxyvinyl)-transferase | 3-phosphoshikimate + phosphoenolpyruvate ⇌ 5-O-(1-carboxylatovinyl)-3-phosphonatoshikimate + phosphate | intracellular | 2.5.1.19 | PBPRA2452 | -
Chorismate pyruvate-lyase (amino-accepting) | H(+) + anthranilate + pyruvate + L-glutamate ⇌ chorismate(2-) + L-glutamine zwitterion | intracellular | 4.1.3.27 | PBPRA2486 or PBPRA2487 | -
Chorismate pyruvatemutase | chorismate(2-) ⇌ prephenate | intracellular | 5.4.99.5 | PBPRA3024 or PBPRA3025 | -
L-arogenate:2-oxoglutarate aminotransferase | oxaloacetate + L-arogenate(1-) ⇌ L-aspartate(1-) + prephenate | intracellular | 2.6.1.57, 2.6.1.78 | PBPRA2341 | -
L-arogenate:2-oxoglutarate aminotransferase | 2-oxoglutarate + L-arogenate(1-) ⇌ prephenate + L-glutamate | intracellular | 2.6.1.79 | PBPRA2341 | -
L-Phenylalanine:2-oxoglutarate aminotransferase | 2-oxoglutarate + L-phenylalanine ⇌ keto-phenylpyruvate + L-glutamate | intracellular | 2.6.1.1, 2.6.1.24, 2.6.1.42, 2.6.1.5, 2.6.1.57, 2.6.1.58, 2.6.1.60, 2.6.1.7, 2.6.1.9 | PBPRA2341 or PBPRA1090 or PBPRB1129 or PBPRB0692 | -
L-Phenylalanine:oxygen oxidoreductase (deaminating) | H2O + dioxygen + L-phenylalanine ⇌ NH4(+) + keto-phenylpyruvate + hydrogen peroxide | intracellular | 1.4.3.2 | PBPRA1090 or PBPRA2341 or PBPRB0692 or PBPRB1129 | -
L-Tyrosine:oxygen oxidoreductase (deaminating) | H(+) + H2O + dioxygen + L-tyrosine zwitterion ⇌ H(+) + NH4(+) + 3-(4-hydroxyphenyl)pyruvate + hydrogen peroxide | intracellular | 1.4.3.2 | PBPRA1090 or PBPRA2341 or PBPRB0692 or PBPRB1129 | -
L-tyrosine:pyruvate aminotransferase | pyruvate + L-tyrosine zwitterion ⇌ 3-(4-hydroxyphenyl)pyruvate + L-alanine zwitterion | intracellular | 2.6.1.58 | PBPRA1090 or PBPRA2341 or PBPRB0692 or PBPRB1129 | -
L-phenylalanine:pyruvate aminotransferase | pyruvate + L-phenylalanine ⇌ keto-phenylpyruvate + L-alanine zwitterion | intracellular | 2.6.1.58 | PBPRA1090 or PBPRA2341 or PBPRB0692 or PBPRB1129 | -
L-Phenylalanine,tetrahydrobiopterin:oxygen oxidoreductase (4-hydroxylating) | 5,6,7,8-tetrahydrobiopterin + dioxygen + L-phenylalanine ⇌ H2O + D-erythro-7,8-dihydrobiopterin + L-tyrosine zwitterion | intracellular | 1.14.16.1 | PBPRB1164 | -
L-serine hydro-lyase (adding indole; L-tryptophan-forming) | H2O + L-tryptophan zwitterion ⇌ indole + L-serine | intracellular | 4.2.1.122, 4.2.1.20 | PBPRA2490 or PBPRA2491 | -
Phosphoenolpyruvate:D-erythrose-4-phosphate C-(1-carboxyvinyl)transferase (phosphate hydrolysing, 2-carboxy-2-oxoethyl-forming) | H2O + D-erythrose 4-phosphate(2-) + phosphoenolpyruvate ⇌ 7-phospho-2-dehydro-3-deoxy-D-arabino-heptonate + phosphate | intracellular | 2.5.1.54, 4.1.2.15 | PBPRA2023 or PBPRA2485 or PBPRA3026 or PBPRB1262 or PBPRB1813 | -
2-Dehydro-3-deoxy-D-arabino-heptonate 7-phosphate phosphate-lyase (cyclyzing) | (-)-3-dehydroquinate + phosphate ⇌ 7-phospho-2-dehydro-3-deoxy-D-arabino-heptonate | intracellular | 4.2.3.4, 4.6.1.3 | PBPRA0281 | -
N-(5-Phospho-D-ribosyl)anthranilate:pyrophosphate phosphoribosyl-transferase | anthranilate + 5-phosphoribosyl diphosphate ⇌ diphosphate(3-) + N-(5-phosphonato-beta-D-ribosyl)anthranilate | intracellular | 2.4.2.18 | PBPRA2488 | -
N-(5-Phospho-beta-D-ribosyl)anthranilate ketol-isomerase | N-(5-phosphonato-beta-D-ribosyl)anthranilate ⇌ 1-(2-carboxylatophenylamino)-1-deoxy-D-ribulose 5-phosphate(3-) | intracellular | 5.3.1.24 | PBPRA2489 | -
3-Dehydroquinate hydro-lyase | H2O + 3-Dehydroshikimate ⇌ (-)-3-dehydroquinate | intracellular | 4.2.1.10 | PBPRA3404 | -

Genes: PBPRA2490, PBPRA2491, PBPRB0692, PBPRA1090, PBPRB1129, PBPRA2341, PBPRB1164, PBPRA2023, PBPRA2485, PBPRA3026, PBPRB1262, PBPRB1813, PBPRA2714, PBPRA2489, PBPRA2488, PBPRA2486, PBPRA2487, PBPRA3024, PBPRA3025, PBPRA2122, PBPRA2452, PBPRA0280, PBPRA3571, PBPRA3404, PBPRA0281

Subsystem: Phenylalanine, tyrosine and tryptophan biosynthesis